Path2Models BMID000000140392: Fructose and mannose metabolism
Organism: Desulfomicrobium baculatum (strain DSM 4028 / VKM B-1378)
17 reactions and 34 genes.
The model assigns no subsystems; reactions are grouped by the KEGG pathway of their KEGG reaction, so a group may be only a fragment of its pathway. Arrows are two-way because the pipeline did not curate directions.

reaction | equation | compartment | EC | gene rule | PMID
D-fructose-1,6-bisphosphate D-glyceraldehyde-3-phosphate-lyase (glycerone-phosphate-forming) | D-fructofuranose 1,6-bisphosphate(4-) <=> D-glyceraldehyde 3-phosphate + glycerone phosphate | intracellular | 4.1.2.13 | Dbac_0092 or Dbac_2807 or Dbac_3110 or MetaCyc_GI50_94_MONOMER or MetaCyc_GI50_2868_MONOMER or MetaCyc_GI50_3175_MONOMER | -
D-glyceraldehyde-3-phosphate aldose-ketose-isomerase | glycerone phosphate <=> D-glyceraldehyde 3-phosphate | intracellular | 5.3.1.1 | Dbac_0880 or MetaCyc_GI50_905_MONOMER | -
D-Fructose 1-phosphate D-glyceraldehyde-3-phosphate-lyase | D-glyceraldehyde + glycerone phosphate <=> D-fructofuranose 1-phosphate(2-) | intracellular | 4.1.2.13 | Dbac_0092 or Dbac_2807 or Dbac_3110 or MetaCyc_GI50_94_MONOMER or MetaCyc_GI50_2868_MONOMER or MetaCyc_GI50_3175_MONOMER | -
L-Fuculose-1-phosphate lactaldehyde-lyase | (S)-lactaldehyde + glycerone phosphate <=> L-fuculose 1-phosphate(2-) | intracellular | 4.1.2.17 | Dbac_2472 | -
ATP:D-fructose-6-phosphate 1-phosphotransferase | H(+) + D-fructofuranose 1,6-bisphosphate(4-) + ADP <=> ATP + beta-D-fructofuranose 6-phosphate(2-) | intracellular | 2.7.1.11 | Dbac_0531 or Dbac_2129 or Dbac_1136 or Dbac_1866 or MetaCyc_GI50_2174_MONOMER | -
D-Fructose-1,6-bisphosphate 1-phosphohydrolase | H2O + D-fructofuranose 1,6-bisphosphate(4-) <=> beta-D-fructofuranose 6-phosphate(2-) + phosphate | intracellular | 3.1.3.11 | Dbac_1136 or Dbac_1866 or Dbac_0531 or Dbac_2129 or MetaCyc_GI50_1170_MONOMER or MetaCyc_GI50_1908_MONOMER | -
ATP:D-fructose 6-phosphotransferase | H(+) + ADP + beta-D-fructofuranose 6-phosphate(2-) <=> beta-D-fructofuranose + ATP | intracellular | 2.7.1.1, 2.7.1.4 | Dbac_2911 | -
diphosphate:D-fructose-6-phosphate 1-phosphotransferase | H(+) + D-fructofuranose 1,6-bisphosphate(4-) + phosphate <=> diphosphate(3-) + beta-D-fructofuranose 6-phosphate(2-) | intracellular | 2.7.1.90 | Dbac_0531 or Dbac_1136 or Dbac_1866 or Dbac_2129 or MetaCyc_GI50_552_MONOMER | -
D-mannose-6-phosphate aldose-ketose-isomerase | beta-D-fructofuranose 6-phosphate(2-) <=> D-mannopyranose 6-phosphate(2-) | intracellular | 5.3.1.8 | MetaCyc_GI50_1826_MONOMER | -
Protein-N(pai)-phosphohistidine:sugar N(pai)-phosphotransferase | 2 H(+) + D-mannopyranose 6-phosphate(2-) + Protein histidine <=> D-mannopyranose + Protein N(pi)-phospho-L-histidine | intracellular | 2.7.1.69 | Dbac_0145 or Dbac_0146 or Dbac_3313 | -
ATP:D-mannose 6-phosphotransferase | H(+) + D-mannopyranose 6-phosphate(2-) + ADP <=> D-mannopyranose + ATP | intracellular | 2.7.1.1, 2.7.1.7 | Dbac_0145 or Dbac_0146 or Dbac_3313 | -
D-mannose 6-phosphate 1,6-phosphomutase | alpha-D-mannose 1-phosphate(2-) <=> D-mannopyranose 6-phosphate(2-) | intracellular | 5.4.2.8 | Dbac_2255 or MetaCyc_GI50_2300_MONOMER | -
GTP:alpha-D-mannose-1-phosphate guanylyltransferase | H(+) + GTP + alpha-D-mannose 1-phosphate(2-) <=> diphosphate(3-) + GDP-alpha-D-mannose | intracellular | 2.7.7.13 | Dbac_1784 or MetaCyc_GI50_1826_MONOMER | -
GDP-mannose 4,6-hydro-lyase (GDP-4-dehydro-6-deoxy-D-mannose-forming) | H2O + GDP-4-dehydro-6-deoxy-alpha-D-mannose(2-) <=> GDP-alpha-D-mannose | intracellular | 4.2.1.47 | Dbac_2561 or Dbac_3251 or Dbac_3269 or MetaCyc_GI50_2610_MONOMER or MetaCyc_GI50_3317_MONOMER or MetaCyc_GI50_3335_MONOMER | -
GDP:D-mannose-1-phosphate guanylyltransferase | H(+) + GDP-alpha-D-mannose + phosphate <=> H(+) + GDP(2-) + alpha-D-mannose 1-phosphate(2-) | intracellular | 2.7.7.22 | Dbac_1784 or MetaCyc_GI50_1826_MONOMER or MetaCyc_GI50_2608_MONOMER | -
GDP-L-fucose:NADP+ 4-oxidoreductase (3,5-epimerizing) | H(+) + GDP-4-dehydro-6-deoxy-alpha-D-mannose(2-) + NADPH <=> GDP-beta-L-fucose(2-) + NADP(+) | intracellular | 1.1.1.271 | Dbac_2560 or Dbac_3270 | -
R02438 | L-rhamnofuranose <=> L-rhamnopyranose | intracellular | - | - | -

Genes: Dbac_0092, Dbac_2807, Dbac_3110, MetaCyc_GI50_94_MONOMER, MetaCyc_GI50_2868_MONOMER, MetaCyc_GI50_3175_MONOMER, Dbac_0880, MetaCyc_GI50_905_MONOMER, Dbac_0531, Dbac_2129, Dbac_1136, Dbac_1866, MetaCyc_GI50_2174_MONOMER, MetaCyc_GI50_1170_MONOMER, MetaCyc_GI50_1908_MONOMER, Dbac_0145, Dbac_0146, Dbac_3313, Dbac_2911, Dbac_2255, MetaCyc_GI50_2300_MONOMER, Dbac_2560, Dbac_3270, Dbac_2561, Dbac_3251, Dbac_3269, MetaCyc_GI50_2610_MONOMER, MetaCyc_GI50_3317_MONOMER, MetaCyc_GI50_3335_MONOMER, Dbac_1784, MetaCyc_GI50_1826_MONOMER, Dbac_2472, MetaCyc_GI50_2608_MONOMER, MetaCyc_GI50_552_MONOMER